# Other types of O-glycan biosynthesis - Cellvibrio sp. PSBB023
KEGG pathway ceb00514
Organism: Cellvibrio sp. PSBB023 (Prokaryotes > Bacteria > other Gammaproteobacteria > Cellvibrio)
Derived from the reference map by orthology, which does not show that the pathway is active here.
Class: Metabolism > Glycan biosynthesis and metabolism

O-linked glycosylation is the attachment of monosaccharides to the hydroxyl groups of amino acids, mostly serine and threonine, and is found in eukaryotes, archaea and bacteria. O-glycans exhibit diverse types of modifications where the innermost monosaccharide is N-acetylgalactosamine (map00512), mannose in mammals (map00515), and others (this map) including N-acetylglucosamine, fucose, glucose, galactose, mannose in yeast and arabinose in plants.

## Reactions
Dolichyl phosphate D-mannose + [Protein]-L-serine <=> Dolichyl phosphate + G13027 (R07620, EC 2.4.1.109). Catalysed by dolichyl-phosphate-mannose-protein mannosyltransferase: B0D95_11605.
